Glycerophospholipid metabolism in Bacillus amyloliquefaciens subsp. plantarum UCMB5036
Subsystem of Path2Models BMID000000142244, a genome-scale metabolic model of Bacillus amyloliquefaciens subsp. plantarum UCMB5036. It holds 21 reactions and 19 genes.
The model assigns no subsystems; reactions are grouped by the KEGG pathway of their KEGG reaction, so a group may be only a fragment of its pathway. Arrows are two-way because the pipeline did not curate directions.

1. CDP-diacylglycerol:L-serine 3-phosphatidyltransferase, EC 2.7.8.8
   H(+) + CMP + 3-sn-phosphatidyl-L-serine <-> a CDP-diacylglycerol + L-serine  (intracellular)
   Genes: BAM5036_0225

2. CTP:phosphatidate cytidyltransferase, EC 2.7.7.41
   H(+) + diphosphate(3-) + a CDP-diacylglycerol <-> H(+) + a 1,2-diacylglycerol-3-phosphate + CTP(3-)  (intracellular)
   Genes: BAM5036_1575

3. acyl-CoA:1-acyl-sn-glycerol-3-phosphate 2-O-acyltransferase, EC 2.3.1.51
   a 1,2-diacylglycerol-3-phosphate + CoA <-> 1-acyl-sn-glycerol 3-phosphate + acyl-CoA  (intracellular)
   Genes: BAM5036_0879 or BAM5036_1923

4. acyl-CoA:sn-glycerol-3-phosphate 1-O-acyltransferase, EC 2.3.1.15
   CoA + 1-acyl-sn-glycerol 3-phosphate <-> acyl-CoA + sn-glycerol 3-phosphate(2-)  (intracellular)
   Genes: BAM5036_1508 or BAM5036_1727

5. sn-Glycero-3-phosphoethanolamine glycerophosphohydrolase, EC 3.1.4.2, 3.1.4.46
   H2O + sn-glycero-3-phosphoethanolamine zwitterion <-> H(+) + ethanolamine + sn-glycerol 3-phosphate(2-)  (intracellular)
   Genes: BAM5036_0214 or BAM5036_0887 or BAM5036_2169 or BAM5036_2684

6. L-1-phosphatidylethanolamine:L-serine phosphatidyltransferase, EC 2.7.8.29
   ethanolamine + 3-sn-phosphatidyl-L-serine <-> sn-glycero-3-phosphoethanolamine zwitterion + L-serine  (intracellular)
   Genes: BAM5036_0227

7. 1-Acyl-sn-glycero-3-phosphoethanolamine aldehydohydrolase, EC 3.1.1.5
   H2O + 1-acyl-sn-glycero-3-phosphoethanolamine <-> H(+) + sn-glycero-3-phosphoethanolamine zwitterion + fatty acid anion  (intracellular)
   Genes: BAM5036_2686

8. L-2-Lysophosphatidylethanolamine aldehydohydrolase, EC 3.1.1.5
   H2O + 2-acyl-sn-glycero-3-phosphoethanolamine <-> sn-glycero-3-phosphoethanolamine zwitterion + fatty acid anion  (intracellular)
   Genes: BAM5036_2686

9. R02744, EC 3.1.1.5
   H2O + 2-acylglycerophosphocholine <-> H(+) + L-alpha-glycerophosphocholine + fatty acid anion  (intracellular)
   Genes: BAM5036_2686

10. 1-Acyl-sn-glycero-3-phosphocholine acylhydrolase, EC 3.1.1.4, 3.1.1.5
   H2O + 1-acylglycerophosphocholine <-> L-alpha-glycerophosphocholine + fatty acid anion  (intracellular)
   Genes: BAM5036_2686

11. sn-Glycero-3-phosphocholine glycerophosphohydrolase, EC 3.1.4.2, 3.1.4.46
   H2O + L-alpha-glycerophosphocholine <-> H(+) + sn-glycerol 3-phosphate(2-) + choline  (intracellular)
   Genes: BAM5036_0214 or BAM5036_0887 or BAM5036_2169 or BAM5036_2684

12. sn-Glycerol-3-phosphate:NAD+ 2-oxidoreductase, EC 1.1.1.261, 1.1.1.8, 1.1.1.94
   H(+) + NADH(2-) + glycerone phosphate <-> sn-glycerol 3-phosphate(2-) + NAD(+)  (intracellular)
   Genes: BAM5036_2026

13. sn-Glycerol-3-phosphate:NADP+ 2-oxidoreductase, EC 1.1.1.261, 1.1.1.94
   H(+) + NADPH + glycerone phosphate <-> NADP(+) + sn-glycerol 3-phosphate(2-)  (intracellular)
   Genes: BAM5036_2026

14. sn-Glycerol-3-phosphate:(acceptor) 2-oxidoreductase, EC 1.1.5.3, 1.1.99.5
   H(+) + sn-glycerol 3-phosphate(2-) + FAD <-> H(+) + FADH2 + glycerone phosphate  (intracellular)
   Genes: BAM5036_0858

15. CDP-diacylglycerol:sn-glycerol-3-phosphate 3-phosphatidyltransferase, EC 2.7.8.5
   H(+) + CMP + 3-(3-sn-phosphatidyl)-sn-glycerol 1-phosphate <-> a CDP-diacylglycerol + sn-glycerol 3-phosphate(2-)  (intracellular)
   Genes: BAM5036_1613

16. CDP-diacylglycerol:phosphatidylglycerol 3-phosphatidyltransferase, EC 2.7.8.-, 2.7.8.5
   H(+) + CMP + a cardiolipin <-> a CDP-diacylglycerol + sn-glycerol 3-phosphate(2-)  (intracellular)
   Genes: BAM5036_3306 or BAM5036_3364 or BAM5036_3368

17. R07390, EC 2.7.8.-
   alditol + a cardiolipin <-> 2 sn-glycerol 3-phosphate(2-)  (intracellular)
   Genes: BAM5036_3306 or BAM5036_3364 or BAM5036_3368

18. Phsophatidyl-L-serine carboxy-lyase, EC 4.1.1.65
   H(+) + 3-sn-phosphatidyl-L-serine <-> CO(2) + sn-glycero-3-phosphoethanolamine zwitterion  (intracellular)
   Genes: BAM5036_0227

19. ATP:1,2-diacylglycerol 3-phosphotransferase, EC 2.7.1.107
   H(+) + a 1,2-diacylglycerol-3-phosphate + ADP <-> ATP + 1,2-diacyl-sn-glycerol  (intracellular)
   Genes: BAM5036_2282

20. 1,2-diacyl-sn-glycerol 3-phosphate phosphohydrolase, EC 3.1.3.4, 3.1.3.81
   1,2-diacyl-sn-glycerol + phosphate <-> a 1,2-diacylglycerol-3-phosphate + H2O  (intracellular)
   Genes: BAM5036_2282

21. CTP:1,2-diacyl-sn-glycerol 3-phosphotransferase, EC 2.7.1.174
   H(+) + a 1,2-diacylglycerol-3-phosphate + CDP <-> 1,2-diacyl-sn-glycerol + CTP(3-)  (intracellular)
   Genes: BAM5036_2282